Pathway: Oxidative phosphorylation - Cardinium endosymbiont of Oedothorax gibbosus
KEGG pathway ceng00190
Organism: Cardinium endosymbiont of Oedothorax gibbosus (Prokaryotes > Bacteria > Bacteroidota > Cardinium)
Projected from a reference pathway through KEGG orthologs, so not all of it need apply to this organism.
Only part of this genome's gene assignments is listed here.
Class: Metabolism > Energy metabolism

## Genes
* ppa (CAOE_0949): Inorganic pyrophosphatase [K01507; EC 3.6.1.1]
* atpF (CAOE_0060): F-type H+-transporting ATPase subunit b [K02109]
* atpE (CAOE_0059): F-type H+-transporting ATPase subunit c [K02110]
* atpA (CAOE_0062): ATP synthase subunit alpha [K02111; EC 7.1.2.2, 7.2.2.1]
* atpD (CAOE_0216): ATP synthase subunit beta [K02112; EC 7.1.2.2, 7.2.2.1]
